alpha-Linolenic acid metabolism in Hungatella hathewayi 1 (metagenomic species pangenome msp_0044)
Subsystem of Gut microbiome atlas model msp_0044, a genome-scale metabolic model of Hungatella hathewayi 1 (metagenomic species pangenome msp_0044). It holds 6 reactions.
The model file names no subsystems; reactions are grouped by the subsystem or pathway that their identifiers have in BiGG, VMH, KEGG or MetaCyc, so a group may be only a fragment of its pathway.

reaction | equation | compartment | EC | gene rule | PMID
rxn07679 | H2O + trans-2-Enoyl-OPC8-CoA → 3-Hydroxy-OPC8-CoA | cytosol | 4.2.1.17, 4.2.1.74 | - | -
rxn07680 | NADH + H+ + 3-Oxo-OPC8-CoA → NAD + 3-Hydroxy-OPC8-CoA | cytosol | 1.1.1.35, 1.1.1.211 | - | -
rxn07683 | H2O + trans-2-Enoyl-OPC6-CoA → 3-Hydroxy-OPC6-CoA | cytosol | 4.2.1.17, 4.2.1.74 | - | -
rxn07684 | NADH + H+ + 3-Oxo-OPC6-CoA → NAD + 3-Hydroxy-OPC6-CoA | cytosol | 1.1.1.35, 1.1.1.211 | - | -
rxn07687 | H2O + trans-2-Enoyl-OPC4-CoA → 3-Hydroxy-OPC4-CoA | cytosol | 4.2.1.17, 4.2.1.74 | - | -
rxn07688 | NADH + H+ + 3-Oxo-OPC4-CoA → NAD + 3-Hydroxy-OPC4-CoA | cytosol | 1.1.1.35, 1.1.1.211 | - | -